One subsystem of Lactobacillus reuteri strain KLR2006 (Tjmoutinho/Lactobacillus), a genome-scale metabolic model of Limosilactobacillus reuteri: 4 reactions and 2 genes.
The model file names no subsystems; reactions are grouped by the subsystem or pathway that their identifiers have in BiGG, VMH, KEGG or MetaCyc, so a group may be only a fragment of its pathway.

1. rxn07875, EC 1.2.1.-, 1.2.1.86
   H2O + NAD + Geranial ⇌ NADH + 2 H+ + Geranic acid  (cytosol)
   Genes: 1598_._306_._peg_._1345

2. rxn07876, EC 1.2.1.-
   H2O + NAD + (R)-(+)-Citronellal ⇌ NADH + 2 H+ + Citronellate  (cytosol)
   Genes: 1598_._306_._peg_._1345

3. rxn07885, EC 1.2.1.-
   H2O + NAD + (S)-(-)-Citronellal ⇌ NADH + 2 H+ + Citronellate  (cytosol)
   Genes: 1598_._306_._peg_._1345

4. 3-hydroxy-5-methylhex-4-enoyl-CoA:NAD+ oxidoreductase, EC 1.1.1.35
   NAD + 3-Hydroxy-5-methylhex-4-enoyl-CoA ⇌ NADH + H+ + 5-Methyl-3-oxo-4-hexenoyl-CoA  (cytosol)
   Genes: 1598_._306_._peg_._875

Subsystem: Geraniol degradation